A KEGG organism pathway
Organism: Acinetobacter sp. A1-4-2 (Prokaryotes > Bacteria > other Gammaproteobacteria > Acinetobacter)
Genes are placed on KEGG's reference pathway by orthology. The organism may not use every step.
Only part of this genome's gene assignments is listed here.

[Interactions and regulation (reference wiring, genes placed by orthology)]
- Sulfate/Thiosulfate is linked to cysT (relation type not given).
- Orthophosphate is linked to pstC (relation type not given).
- Lipopolysaccharide is linked to the complex of lptB + lptG (relation type not given).
- Phospholipid is linked to the complex of ABJ384_01825 [mlaF] + mlaE (relation type not given).
- Zinc cation is linked to the complex of znuC + znuB (relation type not given).

[Genes]
- pstC (ABJ384_09495): phosphate transport system permease protein [K02037]
- cysT (ABJ384_09715): sulfate/thiosulfate transport system permease protein [K02046]
- ABJ384_01825: ABC transporter ATP-binding protein [K02065]
- mlaE (ABJ384_01830): phospholipid/cholesterol/gamma-HCH transport system permease protein [K02066]
- lptB (ABJ384_06210): lipopolysaccharide export system ATP-binding protein [K06861; EC 7.5.2.5]
- znuB (ABJ384_13910): zinc transport system permease protein [K09816]
- znuC (ABJ384_13905): zinc transport system ATP-binding protein [K09817; EC 7.2.2.20]
- lptG (ABJ384_13575): lipopolysaccharide export system permease protein [K11720]
- yejB (ABJ384_10340): microcin C transport system permease protein [K13894]
- ABJ384_01415: sulfate ABC transporter substrate-binding protein [K23163]

Name of this pathway: ABC transporters - Acinetobacter sp. A1-4-2
KEGG pathway acaz02010
Class: Environmental Information Processing > Membrane transport
